Amborella_trichopoda_SEED_model (dengxiao01/model_contorl): suberin monomers biosynthesis
Organism: Amborella trichopoda
6 reactions and 6 genes.
The model file names no subsystems; reactions are grouped by the subsystem or pathway that their identifiers have in BiGG, VMH, KEGG or MetaCyc, so a group may be only a fragment of its pathway.

reaction | equation | compartment | EC | gene rule | PMID
rxn01718_c0: Feruloyl-CoA:tyramine N-(hydroxycinnamoyl)transferase | Feruloyl-CoA + Tyramine -> CoA + H+ + N-Feruloyltyramine | cytosol_0 | 2.3.1.110 | evm_27.model.AmTr_v1.0_scaffold00009.55 or evm_27.model.AmTr_v1.0_scaffold00088.36 | -
rxn12329_x0: acyl-coa thiolase (c18:1(c9)) | H2O + cis-octadec-9-enoyl-coa -> CoA + H+ + Oleate | peroxisome_0 | 3.1.2.-, 3.1.2.2 | evm_27.model.AmTr_v1.0_scaffold00009.243 | -
rxn21324_c0: RXN-1103 | NADPH + O2 + H+ + 4-Coumarate -> H2O + NADP + Caffeate | cytosol_0 | - | evm_27.model.AmTr_v1.0_scaffold00040.62 or evm_27.model.AmTr_v1.0_scaffold00101.79 | -
rxn21324_r0: RXN-1103 | NADPH + O2 + H+ + 4-Coumarate -> H2O + NADP + Caffeate | endoplasmic_Reticulum_0 | - | evm_27.model.AmTr_v1.0_scaffold00040.62 or evm_27.model.AmTr_v1.0_scaffold00101.79 | -
rxn23772_c0: RXN-2121 | NADP + (9Z)-18-hydroxyoctadec-9-enoate <-> NADPH + H+ + 18-Oxooleate | cytosol_0 | 1.1.1.- | evm_27.model.AmTr_v1.0_scaffold00036.19 | -
rxn23773_c0: RXN-2122 | H2O + NADP + 18-Oxooleate <-> NADPH + 2 H+ + 1,18-9Z-octadecenedioic acid | cytosol_0 | 1.2.1.- | unknown gene | -